Glucosinolate biosynthesis in Nocardia cyriacigeorgica (strain GUH-2)
Subsystem of Path2Models BMID000000141036, a genome-scale metabolic model of Nocardia cyriacigeorgica (strain GUH-2). It holds 3 reactions and 4 genes.
The model assigns no subsystems; reactions are grouped by the KEGG pathway of their KEGG reaction, so a group may be only a fragment of its pathway. Arrows are two-way because the pipeline did not curate directions.

reaction | equation | compartment | EC | gene rule | PMID
MNXR32586_i: L-Valine:2-oxoglutarate aminotransferase | 3-methyl-2-oxobutanoate + L-glutamate <=> L-valine zwitterion + 2-oxoglutarate | intracellular | 2.6.1.42, 2.6.1.6 | NOCYR_1811 or NOCYR_1282 or NOCYR_2246 or NOCYR_5280 | -
MNXR31743_i: L-Isoleucine:2-oxoglutarate aminotransferase | 2-oxoglutarate + L-isoleucine zwitterion <=> (S)-3-methyl-2-oxovalerate + L-glutamate | intracellular | 2.6.1.42, 2.6.1.67 | NOCYR_1811 | -
MNXR31792_i: L-Leucine:2-oxoglutarate aminotransferase | 4-methyl-2-oxopentanoate + L-glutamate <=> L-leucine zwitterion + 2-oxoglutarate | intracellular | 2.6.1.42, 2.6.1.6, 2.6.1.67 | NOCYR_1811 | -